Glycerophospholipid metabolism in Campylobacter coli 67 8
Subsystem of AGORA2 Campylobacter coli 67 8, a genome-scale metabolic model of Campylobacter coli 67 8, version 2.01. It holds 124 reactions and 31 genes.

1. Alkyl Acylglycerol Phosphoethanolamine Transferase (AGLPET)
   1-alkyl 2-acylglycerol + CDP-ethanolamine(1-) + H+ -> 1-alkyl 2-acylglycerol 3-phosphoethanolamine + CMP + H2O  (cytosol)
   Genes: mraY [WP_002778429.1] or CCO7_RS03625

2. S-adenosylhomocysteine nucleosidase (AHCYSNS), EC 3.2.2.9
   S-Adenosyl-L-homocysteine + H2O -> Adenine + S-Ribosyl-L-homocysteine  (cytosol)

3. 14-methyl-hexa-decanoyl-ACP[acyl-carrier-protein] transferase (AIHPDCOATA), EC 2.3.1.180
   14-methyl-hexa-decanoyl-ACP + CoA <-> acyl carrier protein + fa12coa,Anteiso-C17:0 CoA Anteisoheptadecanoyl-CoA  (cytosol)
   Genes: WP_002785051.1 or CCO7_RS07155

4. 2-methylbutanoyl-CoA[acyl-carrier-protein] transferase (2MBCOATA), EC 2.3.1.180
   2-methylbutanoyl-CoA(4-) + acyl carrier protein <-> 2-methylbutanoyl-ACP,2-methylbutyryl-ACP + CoA  (cytosol)
   Genes: CCO7_RS07155 or WP_002785051.1

5. 12-methyl-tetra-decanoyl-ACP[acyl-carrier-protein] transferase (AIPDCOATA), EC 2.3.1.180
   12-methyl-tetra-decanoyl-ACP + CoA <-> acyl carrier protein + fa4coa,Anteiso-C15:0 CoA Anteisopentadecanoyl-CoA  (cytosol)
   Genes: CCO7_RS07155 or WP_002785051.1

6. 2-methylpropionyl-CoA[acyl-carrier-protein] transferase (IBCOATA), EC 2.3.1.180
   acyl carrier protein + isobutyryl-CoA(4-) <-> 2-methylpropionyl-ACP,isobutyryl-ACP + CoA  (cytosol)
   Genes: CCO7_RS07155 or WP_002785051.1

7. 14-methyl-pentadecanoyl-ACP[acyl-carrier-protein] transferase (IHDCOATA), EC 2.3.1.180
   14-methyl-pentadecanoyl-ACP + CoA <-> acyl carrier protein + fa6coa,Iso-C16:0 CoA Isohexadecanoyl-CoA  (cytosol)
   Genes: WP_002785051.1 or CCO7_RS07155

8. 15-methyl-hexa-decanoyl-ACP[acyl-carrier-protein] transferase (IHPDCOATA), EC 2.3.1.180
   15-methyl-hexa-decanoyl-ACP + CoA <-> acyl carrier protein + fa11coa, Iso-C17:0 CoA Isoheptadecanoyl-CoA  (cytosol)
   Genes: CCO7_RS07155 or WP_002785051.1

9. 13-methyl-tetra-decanoyl-ACP[acyl-carrier-protein] transferase (IPDCOATA), EC 2.3.1.180
   13-methyl-tetra-decanoyl-ACP + CoA <-> acyl carrier protein + fa3coa,Iso-C15:0 CoA Isopentadecanoyl-CoA  (cytosol)
   Genes: CCO7_RS07155 or WP_002785051.1

10. 12-methyl-tridecanoyl-ACP[acyl-carrier-protein] transferase (ITDCOATA), EC 2.3.1.180
   12-methyl-tridecanoyl-ACP + CoA <-> acyl carrier protein + fa1coa,Iso-C14:0 CoA Isotetradecanoyl-CoA  (cytosol)
   Genes: WP_002785051.1 or CCO7_RS07155

11. 3-methylbutanoyl-CoA[acyl-carrier-protein] transferase (IVCOATA), EC 2.3.1.180
   acyl carrier protein + Isovaleryl-CoA <-> 3-methylbutanoyl-ACP,isovaleryl-ACP + CoA  (cytosol)
   Genes: CCO7_RS07155 or WP_002785051.1

12. hexadecanoyl-ACP[acyl-carrier-protein] transferase (PMTCOATA), EC 2.3.1.180
   CoA + Palmitoyl-ACP (n-C16:0ACP) <-> acyl carrier protein + Palmitoyl-CoA (n-C16:0CoA)  (cytosol)
   Genes: CCO7_RS07155 or WP_002785051.1

13. stearyl-ACP[acyl-carrier-protein] transferase (STCOATA), EC 2.3.1.180
   CoA + Octadecanoyl-ACP (n-C18:0ACP) <-> acyl carrier protein + Stearoyl-CoA (n-C18:0CoA)  (cytosol)
   Genes: CCO7_RS07155 or WP_002785051.1

14. tetradecanoyl-ACP[acyl-carrier-protein] transferase (TDCOATA), EC 2.3.1.180
   CoA + Myristoyl-ACP (n-C14:0ACP) <-> acyl carrier protein + Tetradecanoyl-CoA (n-C14:0CoA)  (cytosol)
   Genes: WP_002785051.1 or CCO7_RS07155

15. myristoyl-1-acylglycerol-3-phosphate O-acyltransferase (ACOAAGPAT140), EC 2.3.1.51
   1-tetradecanoyl-sn-glycerol 3-phosphate + Tetradecanoyl-CoA (n-C14:0CoA) -> CoA + 1,2-ditetradecanoyl-sn-glycerol 3-phosphate  (cytosol)
   Genes: CCO7_RS04120 or WP_032685632.1

16. CDP-diacylglycerol synthetase (n-C14:0) (DASYN140), EC 2.7.7.41
   CTP + H+ + 1,2-ditetradecanoyl-sn-glycerol 3-phosphate -> CDP-1,2-ditetradecanoylglycerol + Diphosphate  (cytosol)
   Genes: CCO7_RS02585 or WP_002812238.1

17. Phosphatidylglycerol synthase (n-C14:0) (PGSA140), EC 2.7.8.5
   CDP-1,2-ditetradecanoylglycerol + Glycerol 3-phosphate -> CMP + H+ + Phosphatidylglycerophosphate (ditetradecanoyl, n-C14:0)  (cytosol)
   Genes: CCO7_RS06450 or WP_002823552.1

18. phosphatidylglycerol phosphate phosphatase (n-C14:0) (PGPP140), EC 3.1.3.27
   H2O + Phosphatidylglycerophosphate (ditetradecanoyl, n-C14:0) -> Phosphatidylglycerol (ditetradecanoyl, n-C14:0) + phosphate  (cytosol)
   Genes: FOC43_RS08120 [WP_002779527.1] or CCO7_RS04500

19. Phosphatidylserine syntase (n-C14:0) (PSSA140), EC 2.7.8.8
   CDP-1,2-ditetradecanoylglycerol + L-serine -> CMP + H+ + phosphatidylserine (ditetradecanoyl, n-C14:0)  (cytosol)
   Genes: CCO7_RS06700 or pssA [WP_002777189.1]

20. stearoyl-1-acylglycerol-3-phosphate O-acyltransferase (ACOAAGPAT180), EC 2.3.1.51
   1-octadecanoyl-sn-glycerol 3-phosphate + Stearoyl-CoA (n-C18:0CoA) -> CoA + 1,2-dioctadecanoyl-sn-glycerol 3-phosphate  (cytosol)
   Genes: CCO7_RS04120 or WP_032685632.1

21. CDP-diacylglycerol synthetase (n-C18:0) (DASYN180), EC 2.7.7.41
   CTP + H+ + 1,2-dioctadecanoyl-sn-glycerol 3-phosphate -> CDP-1,2-dioctadecanoylglycerol + Diphosphate  (cytosol)
   Genes: CCO7_RS02585 or WP_002812238.1

22. Phosphatidylglycerol synthase (n-C18:0) (PGSA180), EC 2.7.8.5
   CDP-1,2-dioctadecanoylglycerol + Glycerol 3-phosphate -> CMP + H+ + Phosphatidylglycerophosphate (dioctadecanoyl, n-C18:0)  (cytosol)
   Genes: CCO7_RS06450 or WP_002823552.1

23. phosphatidylglycerol phosphate phosphatase (n-C18:0) (PGPP180), EC 3.1.3.27
   H2O + Phosphatidylglycerophosphate (dioctadecanoyl, n-C18:0) -> Phosphatidylglycerol (dioctadecanoyl, n-C18:0) + phosphate  (cytosol)
   Genes: CCO7_RS04500 or FOC43_RS08120 [WP_002779527.1]

24. stearoyl-cardiolipin synthase (CLPNS180), EC 2.7.8.-
   2 Phosphatidylglycerol (dioctadecanoyl, n-C18:0) <-> cardiolipin (tetraoctadecanoyl, n-C18:0) + Glycerol  (cytosol)

25. anteisoheptadecanoyl-cardiolipin synthase (CLPNSAI17), EC 2.7.8.-
   2 Phosphatidylglycerol (14-methyl-hexadecanoyl, anteiso-C17) <-> cardiolipin (14-methyl-hexadecanoyl, anteiso-C17) + Glycerol  (cytosol)

26. isoheptadecanoyl-cardiolipin synthase (CLPNSI17), EC 2.7.8.-
   2 Phosphatidylglycerol (15-methyl-hexadecanoyl, iso-C17) <-> cardiolipin (15-methyl-hexadecanoyl, iso-C17) + Glycerol  (cytosol)

27. Phosphatidylserine syntase (n-C18:0) (PSSA180), EC 2.7.8.8
   CDP-1,2-dioctadecanoylglycerol + L-serine -> CMP + H+ + phosphatidylserine (dioctadecanoyl, n-C18:0)  (cytosol)
   Genes: CCO7_RS06700 or pssA [WP_002777189.1]

28. Phosphatidylserine decarboxylase (n-C18:0) (PSD180), EC 4.1.1.65
   H+ + phosphatidylserine (dioctadecanoyl, n-C18:0) -> CO2 + phosphatidylethanolamine (dioctadecanoyl, n-C18:0)  (cytosol)

29. palmitoyl-1-acylglycerol-3-phosphate O-acyltransferase (ACOAAGPAT160), EC 2.3.1.51
   1-hexadecanoyl-sn-glycerol 3-phosphate + Palmitoyl-CoA (n-C16:0CoA) -> CoA + 1,2-dihexadecanoyl-sn-glycerol 3-phosphate  (cytosol)
   Genes: WP_032685632.1 or CCO7_RS04120

30. CDP-diacylglycerol synthetase (n-C16:0) (DASYN160), EC 2.7.7.41
   CTP + H+ + 1,2-dihexadecanoyl-sn-glycerol 3-phosphate -> CDP-1,2-dihexadecanoylglycerol + Diphosphate  (cytosol)
   Genes: WP_002812238.1 or CCO7_RS02585

31. Phosphatidylglycerol synthase (n-C16:0) (PGSA160), EC 2.7.8.5
   CDP-1,2-dihexadecanoylglycerol + Glycerol 3-phosphate -> CMP + H+ + Phosphatidylglycerophosphate (dihexadecanoyl, n-C16:0)  (cytosol)
   Genes: WP_002823552.1 or CCO7_RS06450

32. phosphatidylglycerol phosphate phosphatase (n-C16:0) (PGPP160), EC 3.1.3.27
   H2O + Phosphatidylglycerophosphate (dihexadecanoyl, n-C16:0) -> Phosphatidylglycerol (dihexadecanoyl, n-C16:0) + phosphate  (cytosol)
   Genes: FOC43_RS08120 [WP_002779527.1] or CCO7_RS04500

33. Phosphatidylserine syntase (n-C16:0) (PSSA160), EC 2.7.8.8
   CDP-1,2-dihexadecanoylglycerol + L-serine -> CMP + H+ + phosphatidylserine (dihexadecanoyl, n-C16:0)  (cytosol)
   Genes: pssA [WP_002777189.1] or CCO7_RS06700

34. isotetradecanoyl-1-acylglycerol-3-phosphate O-acyltransferase (ACOAAGPATI14), EC 2.3.1.51
   1-isotetradecanoyl-sn-glycerol 3-phosphate (12-methyl-tridecanoyl, iso-C14) + fa1coa,Iso-C14:0 CoA Isotetradecanoyl-CoA -> CoA + H+ + 1,2-diisotetradecanoyl-sn-glycerol 3-phosphate (12-methyl-tridecanoyl, iso-C14)  (cytosol)
   Genes: CCO7_RS04120 or WP_032685632.1

35. isotetradecanoyl-phosphatidate cytidylyltransferase (DASYNI14), EC 2.7.7.41
   CTP + H+ + 1,2-diisotetradecanoyl-sn-glycerol 3-phosphate (12-methyl-tridecanoyl, iso-C14) -> CDP-1,2-diisotetradecanoylglycerol (12-methyl-tridecanoyl, iso-C14) + Diphosphate  (cytosol)
   Genes: WP_002812238.1 or CCO7_RS02585

36. isotetradecanoyl-CDPdiacylglycerolsn-glycerol-3-phosphate 3-phosphatidyltransferase (PGSAI14), EC 2.7.8.5
   CDP-1,2-diisotetradecanoylglycerol (12-methyl-tridecanoyl, iso-C14) + Glycerol 3-phosphate -> CMP + H+ + Phosphatidylglycerophosphate (12-methyltridecanoyl, iso-C14)  (cytosol)
   Genes: CCO7_RS06450 or WP_002823552.1

37. isotetradecanoyl-Phosphatidylglycerophosphate phosphohydrolase (PGPPI14), EC 3.1.3.27
   H2O + Phosphatidylglycerophosphate (12-methyltridecanoyl, iso-C14) -> Phosphatidylglycerol (12-methyltridecanoyl, iso-C14) + phosphate  (cytosol)
   Genes: CCO7_RS04500 or FOC43_RS08120 [WP_002779527.1]

38. isotetradecanoyl-CDPdiacylglycerol-serine O-phosphatidyltransferase (PSSAI14), EC 2.7.8.8
   CDP-1,2-diisotetradecanoylglycerol (12-methyl-tridecanoyl, iso-C14) + L-serine -> CMP + H+ + Phosphatidylserine (12-methyl-tridecanoyl, iso-C14)  (cytosol)
   Genes: pssA [WP_002777189.1] or CCO7_RS06700

39. isotetradecanoyl-glycerol-3-phosphate O-acyltransferase (G3PATI14), EC 2.3.1.15
   Glycerol 3-phosphate + H+ + fa1coa,Iso-C14:0 CoA Isotetradecanoyl-CoA -> 1-isotetradecanoyl-sn-glycerol 3-phosphate (12-methyl-tridecanoyl, iso-C14) + CoA  (cytosol)
   Genes: plsY [WP_002778250.1] or (CCO7_RS05845 and CCO7_RS04985)

40. isopentadecanoyl-1-acylglycerol-3-phosphate O-acyltransferase (ACOAAGPATI15), EC 2.3.1.51
   1-isopentadecanoyl-sn-glycerol 3-phosphate (13-methyl-tetradecanoyl, iso-C15) + fa3coa,Iso-C15:0 CoA Isopentadecanoyl-CoA -> CoA + H+ + 1,2-diisopentadecanoyl-sn-glycerol 3-phosphate (13-methyl-tetradecanoyl, iso-C15)  (cytosol)
   Genes: WP_032685632.1 or CCO7_RS04120

41. isopentadecanoyl-phosphatidate cytidylyltransferase (DASYNI15), EC 2.7.7.41
   CTP + H+ + 1,2-diisopentadecanoyl-sn-glycerol 3-phosphate (13-methyl-tetradecanoyl, iso-C15) -> CDP-1,2-diisopentadecanoylglycerol (13-methyl-tetradecanoyl, iso-C15) + Diphosphate  (cytosol)
   Genes: CCO7_RS02585 or WP_002812238.1

42. isopentadecanoyl-CDPdiacylglycerolsn-glycerol-3-phosphate 3-phosphatidyltransferase (PGSAI15), EC 2.7.8.5
   CDP-1,2-diisopentadecanoylglycerol (13-methyl-tetradecanoyl, iso-C15) + Glycerol 3-phosphate -> CMP + H+ + Phosphatidylglycerophosphate (13-methyltetradecanoyl, iso-C15)  (cytosol)
   Genes: WP_002823552.1 or CCO7_RS06450

43. isopentadecanoyl-Phosphatidylglycerophosphate phosphohydrolase (PGPPI15), EC 3.1.3.27
   H2O + Phosphatidylglycerophosphate (13-methyltetradecanoyl, iso-C15) -> Phosphatidylglycerol (13-methyltetradecanoyl, iso-C15) + phosphate  (cytosol)
   Genes: CCO7_RS04500 or FOC43_RS08120 [WP_002779527.1]

44. isopentadecanoyl-CDPdiacylglycerol-serine O-phosphatidyltransferase (PSSAI15), EC 2.7.8.8
   CDP-1,2-diisopentadecanoylglycerol (13-methyl-tetradecanoyl, iso-C15) + L-serine -> CMP + H+ + Phosphatidylserine (13-methyl-tetradecanoyl, iso-C15)  (cytosol)
   Genes: CCO7_RS06700 or pssA [WP_002777189.1]

45. isopentadecanoyl-glycerol-3-phosphate O-acyltransferase (G3PATI15), EC 2.3.1.15
   Glycerol 3-phosphate + H+ + fa3coa,Iso-C15:0 CoA Isopentadecanoyl-CoA -> 1-isopentadecanoyl-sn-glycerol 3-phosphate (13-methyl-tetradecanoyl, iso-C15) + CoA  (cytosol)
   Genes: plsY [WP_002778250.1] or (CCO7_RS04985 and CCO7_RS05845)

46. isoheptadecanoyl-1-acylglycerol-3-phosphate O-acyltransferase (ACOAAGPATI17), EC 2.3.1.51
   1-isoheptadecanoyl-sn-glycerol 3-phosphate (15-methyl-hexadecanoyl, iso-C17) + fa11coa, Iso-C17:0 CoA Isoheptadecanoyl-CoA -> CoA + 1,2-diisoheptadecanoyl-sn-glycerol 3-phosphate (15-methyl-hexadecanoyl, iso-C17)  (cytosol)
   Genes: CCO7_RS04120 or WP_032685632.1

47. isoheptadecanoyl-phosphatidate cytidylyltransferase (DASYNI17), EC 2.7.7.41
   CTP + H+ + 1,2-diisoheptadecanoyl-sn-glycerol 3-phosphate (15-methyl-hexadecanoyl, iso-C17) -> CDP-1,2-diisoheptadecanoylglycerol (15-methyl-hexadecanoyl, iso-C17) + Diphosphate  (cytosol)
   Genes: CCO7_RS02585 or WP_002812238.1

48. isoheptadecanoyl-CDPdiacylglycerolsn-glycerol-3-phosphate 3-phosphatidyltransferase (PGSAI17), EC 2.7.8.5
   CDP-1,2-diisoheptadecanoylglycerol (15-methyl-hexadecanoyl, iso-C17) + Glycerol 3-phosphate -> CMP + H+ + Phosphatidylglycerophosphate (15-methyl-hexadecanoyl, iso-C17)  (cytosol)
   Genes: WP_002823552.1 or CCO7_RS06450

49. isoheptadecanoyl-Phosphatidylglycerophosphate phosphohydrolase (PGPPI17), EC 3.1.3.27
   H2O + Phosphatidylglycerophosphate (15-methyl-hexadecanoyl, iso-C17) -> Phosphatidylglycerol (15-methyl-hexadecanoyl, iso-C17) + phosphate  (cytosol)
   Genes: FOC43_RS08120 [WP_002779527.1] or CCO7_RS04500

50. isoheptadecanoyl-CDPdiacylglycerol-serine O-phosphatidyltransferase (PSSAI17), EC 2.7.8.8
   CDP-1,2-diisoheptadecanoylglycerol (15-methyl-hexadecanoyl, iso-C17) + L-serine -> CMP + H+ + Phosphatidylserine (15-methyl-hexadecanoyl, iso-C17)  (cytosol)
   Genes: CCO7_RS06700 or pssA [WP_002777189.1]

51. isoheptadecanoyl-phosphatidylserine decarboxylase (PSDI17), EC 4.1.1.65
   H+ + Phosphatidylserine (15-methyl-hexadecanoyl, iso-C17) -> CO2 + Phosphatidylethanolamine (15-methyl-hexadecanoyl, iso-C17)  (cytosol)

52. isoheptadecanoyl-glycerol-3-phosphate O-acyltransferase (G3PATI17), EC 2.3.1.15
   Glycerol 3-phosphate + fa11coa, Iso-C17:0 CoA Isoheptadecanoyl-CoA -> 1-isoheptadecanoyl-sn-glycerol 3-phosphate (15-methyl-hexadecanoyl, iso-C17) + CoA  (cytosol)
   Genes: plsY [WP_002778250.1] or (CCO7_RS04985 and CCO7_RS05845)

53. isohexadecanoyl-1-acylglycerol-3-phosphate O-acyltransferase (ACOAAGPATI16), EC 2.3.1.51
   1-isohexadecanoyl-sn-glycerol 3-phosphate (14-methyl-pentadecanoyl, iso-C16) + fa6coa,Iso-C16:0 CoA Isohexadecanoyl-CoA -> CoA + H+ + 1,2-diisohexadecanoyl-sn-glycerol 3-phosphate (14-methyl-pentadecanoyl, iso-C16)  (cytosol)
   Genes: WP_032685632.1 or CCO7_RS04120

54. isohexadecanoyl-phosphatidate cytidylyltransferase (DASYNI16), EC 2.7.7.41
   CTP + H+ + 1,2-diisohexadecanoyl-sn-glycerol 3-phosphate (14-methyl-pentadecanoyl, iso-C16) -> CDP-1,2-diisohexadecanoylglycerol (14-methyl-pentadecanoyl, iso-C16) + Diphosphate  (cytosol)
   Genes: CCO7_RS02585 or WP_002812238.1

55. isohexadecanoyl-CDPdiacylglycerolsn-glycerol-3-phosphate 3-phosphatidyltransferase (PGSAI16), EC 2.7.8.5
   CDP-1,2-diisohexadecanoylglycerol (14-methyl-pentadecanoyl, iso-C16) + Glycerol 3-phosphate -> CMP + H+ + Phosphatidylglycerophosphate (14-methylpentadecanoyl, iso-C16)  (cytosol)
   Genes: WP_002823552.1 or CCO7_RS06450

56. isohexadecanoyl-Phosphatidylglycerophosphate phosphohydrolase (PGPPI16), EC 3.1.3.27
   H2O + Phosphatidylglycerophosphate (14-methylpentadecanoyl, iso-C16) -> Phosphatidylglycerol (14-methylpentadecanoyl, iso-C16) + phosphate  (cytosol)
   Genes: FOC43_RS08120 [WP_002779527.1] or CCO7_RS04500

57. isohexadecanoyl-CDPdiacylglycerol-serine O-phosphatidyltransferase (PSSAI16), EC 2.7.8.8
   CDP-1,2-diisohexadecanoylglycerol (14-methyl-pentadecanoyl, iso-C16) + L-serine -> CMP + H+ + Phosphatidylserine (14-methyl-pentadecanoyl, iso-C16)  (cytosol)
   Genes: pssA [WP_002777189.1] or CCO7_RS06700

58. isohexadecanoyl-glycerol-3-phosphate O-acyltransferase (G3PATI16), EC 2.3.1.15
   Glycerol 3-phosphate + H+ + fa6coa,Iso-C16:0 CoA Isohexadecanoyl-CoA -> 1-isohexadecanoyl-sn-glycerol 3-phosphate (14-methyl-pentadecanoyl, iso-C16) + CoA  (cytosol)
   Genes: plsY [WP_002778250.1] or (CCO7_RS04985 and CCO7_RS05845)

59. anteisopentadecanoyl-1-acylglycerol-3-phosphate O-acyltransferase (ACOAAGPATAI15), EC 2.3.1.51
   1-anteisopentadecanoyl-sn-glycerol 3-phosphate (12-methyl-tetradecanoyl, anteiso-C15) + fa4coa,Anteiso-C15:0 CoA Anteisopentadecanoyl-CoA -> CoA + H+ + 1,2-dianteisopentadecanoyl-sn-glycerol 3-phosphate (12-methyl-tetradecanoyl, anteiso-C15)  (cytosol)
   Genes: CCO7_RS04120 or WP_032685632.1

60. anteisopentadecanoyl-phosphatidate cytidylyltransferase (DASYNAI15), EC 2.7.7.41
   CTP + H+ + 1,2-dianteisopentadecanoyl-sn-glycerol 3-phosphate (12-methyl-tetradecanoyl, anteiso-C15) -> CDP-1,2-dianteisopentadecanoylglycerol (12-methyl-tetradecanoyl, anteiso-C15) + Diphosphate  (cytosol)
   Genes: WP_002812238.1 or CCO7_RS02585

61. anteisopentadecanoyl-CDPdiacylglycerolsn-glycerol-3-phosphate 3-phosphatidyltransferase (PGSAAI15), EC 2.7.8.5
   CDP-1,2-dianteisopentadecanoylglycerol (12-methyl-tetradecanoyl, anteiso-C15) + Glycerol 3-phosphate -> CMP + H+ + Phosphatidylglycerophosphate (12-methyl-tetradecanoyl, anteiso-C15)  (cytosol)
   Genes: CCO7_RS06450 or WP_002823552.1

62. anteisopentadecanoyl-Phosphatidylglycerophosphate phosphohydrolase (PGPPAI15), EC 3.1.3.27
   H2O + Phosphatidylglycerophosphate (12-methyl-tetradecanoyl, anteiso-C15) -> Phosphatidylglycerol (12-methyl-tetradecanoyl, anteiso-C15) + phosphate  (cytosol)
   Genes: CCO7_RS04500 or FOC43_RS08120 [WP_002779527.1]

63. anteisopentadecanoyl-CDPdiacylglycerol-serine O-phosphatidyltransferase (PSSAAI15), EC 2.7.8.8
   CDP-1,2-dianteisopentadecanoylglycerol (12-methyl-tetradecanoyl, anteiso-C15) + L-serine -> CMP + H+ + Phosphatidylserine (12-methyl-tetradecanoyl, anteiso-C15)  (cytosol)
   Genes: pssA [WP_002777189.1] or CCO7_RS06700

64. anteisopentadecanoyl-glycerol-3-phosphate O-acyltransferase (G3PATAI15), EC 2.3.1.15
   fa4coa,Anteiso-C15:0 CoA Anteisopentadecanoyl-CoA + Glycerol 3-phosphate + H+ -> 1-anteisopentadecanoyl-sn-glycerol 3-phosphate (12-methyl-tetradecanoyl, anteiso-C15) + CoA  (cytosol)
   Genes: plsY [WP_002778250.1] or (CCO7_RS04985 and CCO7_RS05845)

65. anteisoheptadecanoyl-1-acylglycerol-3-phosphate O-acyltransferase (ACOAAGPATAI17), EC 2.3.1.51
   1-anteisoheptadecanoyl-sn-glycerol 3-phosphate (14-methyl-hexadecanoyl, anteiso-C17) + fa12coa,Anteiso-C17:0 CoA Anteisoheptadecanoyl-CoA -> CoA + 1,2-dianteisoheptadecanoyl-sn-glycerol 3-phosphate (14-methyl-hexadecanoyl, anteiso-C17)  (cytosol)
   Genes: CCO7_RS04120 or WP_032685632.1

66. anteisoheptadecanoyl-phosphatidate cytidylyltransferase (DASYNAI17), EC 2.7.7.41
   CTP + H+ + 1,2-dianteisoheptadecanoyl-sn-glycerol 3-phosphate (14-methyl-hexadecanoyl, anteiso-C17) -> CDP-1,2-dianteisoheptadecanoylglycerol (14-methyl-hexadecanoyl, anteiso-C17) + Diphosphate  (cytosol)
   Genes: WP_002812238.1 or CCO7_RS02585

67. anteisoheptadecanoyl-CDPdiacylglycerolsn-glycerol-3-phosphate 3-phosphatidyltransferase (PGSAAI17), EC 2.7.8.5
   CDP-1,2-dianteisoheptadecanoylglycerol (14-methyl-hexadecanoyl, anteiso-C17) + Glycerol 3-phosphate -> CMP + H+ + Phosphatidylglycerophosphate (14-methyl-hexadecanoyl, anteiso-C17)  (cytosol)
   Genes: CCO7_RS06450 or WP_002823552.1

68. anteisoheptadecanoyl-Phosphatidylglycerophosphate phosphohydrolase (PGPPAI17), EC 3.1.3.27
   H2O + Phosphatidylglycerophosphate (14-methyl-hexadecanoyl, anteiso-C17) -> Phosphatidylglycerol (14-methyl-hexadecanoyl, anteiso-C17) + phosphate  (cytosol)
   Genes: CCO7_RS04500 or FOC43_RS08120 [WP_002779527.1]

69. anteisoheptadecanoyl-CDPdiacylglycerol-serine O-phosphatidyltransferase (PSSAAI17), EC 2.7.8.8
   CDP-1,2-dianteisoheptadecanoylglycerol (14-methyl-hexadecanoyl, anteiso-C17) + L-serine -> CMP + H+ + Phosphatidylserine (14-methyl-hexadecanoyl, anteiso-C17)  (cytosol)
   Genes: pssA [WP_002777189.1] or CCO7_RS06700

70. anteisoheptadecanoyl-phosphatidylserine decarboxylase (PSDAI17), EC 4.1.1.65
   H+ + Phosphatidylserine (14-methyl-hexadecanoyl, anteiso-C17) -> CO2 + Phosphatidylethanolamine (14-methyl-hexadecanoyl, anteiso-C17)  (cytosol)

71. anteisoheptadecanoyl-glycerol-3-phosphate O-acyltransferase (G3PATAI17), EC 2.3.1.15
   fa12coa,Anteiso-C17:0 CoA Anteisoheptadecanoyl-CoA + Glycerol 3-phosphate -> 1-anteisoheptadecanoyl-sn-glycerol 3-phosphate (14-methyl-hexadecanoyl, anteiso-C17) + CoA  (cytosol)
   Genes: plsY [WP_002778250.1] or (CCO7_RS04985 and CCO7_RS05845)

72. N-Acyl-L-amino-acid amidohydrolase (ALAAH)
   N-Acyl-L-amino acid + H2O <-> R total + H+ + L-2-Amino acid  (cytosol)
   Genes: WP_002823570.1

73. Choline dehydrogenase (NADP) (CHOLDH)
   Choline + NADP+ <-> betaine aldehyde + H+ + NADPH  (cytosol)
   Genes: CCO7_RS00115 or WP_002813227.1

74. diacylglycerol kinase (n-C12:0) (DAGK120), EC 2.7.1.107
   1,2-Diacyl-sn-glycerol (didodecanoyl, n-C12:0) + ATP -> ADP + H+ + 1,2-didodecanoyl-sn-glycerol 3-phosphate  (cytosol)
   Genes: FOC43_RS06245 [WP_002778018.1] or CCO7_RS00985

75. CDP-diacylglycerol synthetase (n-C12:0) (DASYN120), EC 2.7.7.41
   CTP + H+ + 1,2-didodecanoyl-sn-glycerol 3-phosphate -> CDP-1,2-didodecanoylglycerol + Diphosphate  (cytosol)
   Genes: CCO7_RS02585 or WP_002812238.1

76. Phosphatidylglycerol synthase (n-C12:0) (PGSA120), EC 2.7.8.5
   CDP-1,2-didodecanoylglycerol + Glycerol 3-phosphate -> CMP + H+ + Phosphatidylglycerophosphate (didodecanoyl, n-C12:0)  (cytosol)
   Genes: WP_002823552.1 or CCO7_RS06450

77. phosphatidylglycerol phosphate phosphatase (n-C14:0) (PGPP120), EC 3.1.3.27
   H2O + Phosphatidylglycerophosphate (didodecanoyl, n-C12:0) -> Phosphatidylglycerol (didodecanoyl, n-C12:0) + phosphate  (cytosol)
   Genes: CCO7_RS04500 or FOC43_RS08120 [WP_002779527.1]

78. Phosphatidylserine syntase (n-C12:0) (PSSA120), EC 2.7.8.8
   CDP-1,2-didodecanoylglycerol + L-serine -> CMP + H+ + phosphatidylserine (didodecanoyl, n-C12:0)  (cytosol)
   Genes: pssA [WP_002777189.1] or CCO7_RS06700

79. diacylglycerol kinase (n-C14:0) (DAGK140), EC 2.7.1.107
   1,2-Diacyl-sn-glycerol (ditetradecanoyl, n-C14:0) + ATP -> ADP + H+ + 1,2-ditetradecanoyl-sn-glycerol 3-phosphate  (cytosol)
   Genes: CCO7_RS00985 or FOC43_RS06245 [WP_002778018.1]

80. diacylglycerol kinase (n-C14:1) (DAGK141), EC 2.7.1.107
   1,2-Diacyl-sn-glycerol (ditetradec-7-enoyl, n-C14:1) + ATP -> ADP + H+ + 1,2-ditetradec-7-enoyl-sn-glycerol 3-phosphate  (cytosol)
   Genes: FOC43_RS06245 [WP_002778018.1] or CCO7_RS00985

81. CDP-diacylglycerol synthetase (n-C14:1) (DASYN141), EC 2.7.7.41
   CTP + H+ + 1,2-ditetradec-7-enoyl-sn-glycerol 3-phosphate -> CDP-1,2-ditetradec-7-enoylglycerol + Diphosphate  (cytosol)
   Genes: CCO7_RS02585 or WP_002812238.1

82. Phosphatidylglycerol synthase (n-C14:1) (PGSA141), EC 2.7.8.5
   CDP-1,2-ditetradec-7-enoylglycerol + Glycerol 3-phosphate -> CMP + H+ + Phosphatidylglycerophosphate (ditetradec-7-enoyl, n-C14:1)  (cytosol)
   Genes: CCO7_RS06450 or WP_002823552.1

83. phosphatidylglycerol phosphate phosphatase (n-C14:1) (PGPP141), EC 3.1.3.27
   H2O + Phosphatidylglycerophosphate (ditetradec-7-enoyl, n-C14:1) -> Phosphatidylglycerol (ditetradec-7-enoyl, n-C14:1) + phosphate  (cytosol)
   Genes: FOC43_RS08120 [WP_002779527.1] or CCO7_RS04500

84. Phosphatidylserine syntase (n-C14:1) (PSSA141), EC 2.7.8.8
   CDP-1,2-ditetradec-7-enoylglycerol + L-serine -> CMP + H+ + phosphatidylserine (ditetradec-7-enoyl, n-C14:1)  (cytosol)
   Genes: pssA [WP_002777189.1] or CCO7_RS06700

85. diacylglycerol kinase (n-C16:0) (DAGK160), EC 2.7.1.107
   1,2-Diacyl-sn-glycerol (dihexadecanoyl, n-C16:0) + ATP -> ADP + H+ + 1,2-dihexadecanoyl-sn-glycerol 3-phosphate  (cytosol)
   Genes: CCO7_RS00985 or FOC43_RS06245 [WP_002778018.1]

86. diacylglycerol kinase (n-C16:1) (DAGK161), EC 2.7.1.107
   1,2-Diacyl-sn-glycerol (dihexadec-9-enoyl, n-C16:1) + ATP -> ADP + H+ + 1,2-dihexadec-9-enoyl-sn-glycerol 3-phosphate  (cytosol)
   Genes: FOC43_RS06245 [WP_002778018.1] or CCO7_RS00985

87. CDP-diacylglycerol synthetase (n-C16:1) (DASYN161), EC 2.7.7.41
   CTP + H+ + 1,2-dihexadec-9-enoyl-sn-glycerol 3-phosphate -> CDP-1,2-dihexadec-9-enoylglycerol + Diphosphate  (cytosol)
   Genes: CCO7_RS02585 or WP_002812238.1

88. Phosphatidylglycerol synthase (n-C16:1) (PGSA161), EC 2.7.8.5
   CDP-1,2-dihexadec-9-enoylglycerol + Glycerol 3-phosphate -> CMP + H+ + Phosphatidylglycerophosphate (dihexadec-9-enoyl, n-C16:1)  (cytosol)
   Genes: WP_002823552.1 or CCO7_RS06450

89. phosphatidylglycerol phosphate phosphatase (n-C16:1) (PGPP161), EC 3.1.3.27
   H2O + Phosphatidylglycerophosphate (dihexadec-9-enoyl, n-C16:1) -> Phosphatidylglycerol (dihexadec-9-enoyl, n-C16:1) + phosphate  (cytosol)
   Genes: CCO7_RS04500 or FOC43_RS08120 [WP_002779527.1]

90. Phosphatidylserine syntase (n-C16:1) (PSSA161), EC 2.7.8.8
   CDP-1,2-dihexadec-9-enoylglycerol + L-serine -> CMP + H+ + phosphatidylserine (dihexadec-9-enoyl, n-C16:1)  (cytosol)
   Genes: pssA [WP_002777189.1] or CCO7_RS06700

91. diacylglycerol kinase (n-C18:0) (DAGK180), EC 2.7.1.107
   1,2-Diacyl-sn-glycerol (dioctadecanoyl, n-C18:0) + ATP -> ADP + H+ + 1,2-dioctadecanoyl-sn-glycerol 3-phosphate  (cytosol)
   Genes: FOC43_RS06245 [WP_002778018.1] or CCO7_RS00985

92. diacylglycerol kinase (n-C18:1) (DAGK181), EC 2.7.1.107
   1,2-Diacyl-sn-glycerol (dioctadec-11-enoyl, n-C18:1) + ATP -> ADP + H+ + 1,2-dioctadec-11-enoyl-sn-glycerol 3-phosphate  (cytosol)
   Genes: FOC43_RS06245 [WP_002778018.1] or CCO7_RS00985

93. CDP-diacylglycerol synthetase (n-C18:1) (DASYN181), EC 2.7.7.41
   CTP + H+ + 1,2-dioctadec-11-enoyl-sn-glycerol 3-phosphate -> CDP-1,2-dioctadec-11-enoylglycerol + Diphosphate  (cytosol)
   Genes: CCO7_RS02585 or WP_002812238.1

94. Phosphatidylglycerol synthase (n-C18:1) (PGSA181), EC 2.7.8.5
   CDP-1,2-dioctadec-11-enoylglycerol + Glycerol 3-phosphate -> CMP + H+ + Phosphatidylglycerophosphate (dioctadec-11-enoyl, n-C18:1)  (cytosol)
   Genes: CCO7_RS06450 or WP_002823552.1

95. phosphatidylglycerol phosphate phosphatase (n-C18:1) (PGPP181), EC 3.1.3.27
   H2O + Phosphatidylglycerophosphate (dioctadec-11-enoyl, n-C18:1) -> Phosphatidylglycerol (dioctadec-11-enoyl, n-C18:1) + phosphate  (cytosol)
   Genes: FOC43_RS08120 [WP_002779527.1] or CCO7_RS04500

96. Phosphatidylserine syntase (n-C18:1) (PSSA181), EC 2.7.8.8
   CDP-1,2-dioctadec-11-enoylglycerol + L-serine -> CMP + H+ + phosphatidylserine (dioctadec-11-enoyl, n-C18:1)  (cytosol)
   Genes: CCO7_RS06700 or pssA [WP_002777189.1]

97. glycerol-3-phosphate acyltransferase (C12:0) (G3PAT120), EC 2.3.1.15
   Dodecanoyl-ACP (n-C12:0ACP) + Glycerol 3-phosphate -> 1-acyl-sn-glycerol 3-phosphate(2-) + acyl carrier protein  (cytosol)
   Genes: plsY [WP_002778250.1] or (CCO7_RS04985 and CCO7_RS05845)

98. 1-tetradecanoyl-sn-glycerol 3-phosphate O-acyltransferase (n-C12:0) (AGPAT120), EC 2.3.1.51
   1-acyl-sn-glycerol 3-phosphate(2-) + Dodecanoyl-ACP (n-C12:0ACP) -> acyl carrier protein + 1,2-didodecanoyl-sn-glycerol 3-phosphate  (cytosol)
   Genes: WP_032685632.1 or CCO7_RS04120

99. glycerol-3-phosphate acyltransferase (C14:0) (G3PAT140), EC 2.3.1.15
   Glycerol 3-phosphate + Myristoyl-ACP (n-C14:0ACP) -> 1-tetradecanoyl-sn-glycerol 3-phosphate + acyl carrier protein  (cytosol)
   Genes: plsY [WP_002778250.1] or (CCO7_RS05845 and CCO7_RS04985)

100. 1-tetradecanoyl-sn-glycerol 3-phosphate O-acyltransferase (n-C14:0) (AGPAT140), EC 2.3.1.51
   1-tetradecanoyl-sn-glycerol 3-phosphate + Myristoyl-ACP (n-C14:0ACP) -> acyl carrier protein + 1,2-ditetradecanoyl-sn-glycerol 3-phosphate  (cytosol)
   Genes: WP_032685632.1 or CCO7_RS04120

101. glycerol-3-phosphate acyltransferase (C14:1) (G3PAT141), EC 2.3.1.15
   Glycerol 3-phosphate + cis-tetradec-7-enoyl-[acyl-carrier protein] (n-C14:1) -> 1-tetradec-7-enoyl-sn-glycerol 3-phosphate + acyl carrier protein  (cytosol)
   Genes: plsY [WP_002778250.1] or (CCO7_RS05845 and CCO7_RS04985)

102. 1-tetradec-7-enoyl-sn-glycerol 3-phosphate O-acyltransferase (n-C14:1) (AGPAT141), EC 2.3.1.51
   1-tetradec-7-enoyl-sn-glycerol 3-phosphate + cis-tetradec-7-enoyl-[acyl-carrier protein] (n-C14:1) -> acyl carrier protein + 1,2-ditetradec-7-enoyl-sn-glycerol 3-phosphate  (cytosol)
   Genes: CCO7_RS04120 or WP_032685632.1

103. glycerol-3-phosphate acyltransferase (C16:0) (G3PAT160), EC 2.3.1.15
   Glycerol 3-phosphate + Palmitoyl-ACP (n-C16:0ACP) -> 1-hexadecanoyl-sn-glycerol 3-phosphate + acyl carrier protein  (cytosol)
   Genes: plsY [WP_002778250.1] or (CCO7_RS05845 and CCO7_RS04985)

104. 1-hexadecanoyl-sn-glycerol 3-phosphate O-acyltransferase (n-C16:0) (AGPAT160), EC 2.3.1.51
   1-hexadecanoyl-sn-glycerol 3-phosphate + Palmitoyl-ACP (n-C16:0ACP) -> acyl carrier protein + 1,2-dihexadecanoyl-sn-glycerol 3-phosphate  (cytosol)
   Genes: CCO7_RS04120 or WP_032685632.1

105. glycerol-3-phosphate acyltransferase (C16:1) (G3PAT161), EC 2.3.1.15
   Glycerol 3-phosphate + cis-hexadec-9-enoyl-[acyl-carrier protein] (n-C16:1) -> 1-hexadec-9-enoyl-sn-glycerol 3-phosphate + acyl carrier protein  (cytosol)
   Genes: plsY [WP_002778250.1] or (CCO7_RS04985 and CCO7_RS05845)

106. 1-hexadec-7-enoyl-sn-glycerol 3-phosphate O-acyltransferase (n-C16:1) (AGPAT161), EC 2.3.1.51
   1-hexadec-9-enoyl-sn-glycerol 3-phosphate + cis-hexadec-9-enoyl-[acyl-carrier protein] (n-C16:1) -> acyl carrier protein + 1,2-dihexadec-9-enoyl-sn-glycerol 3-phosphate  (cytosol)
   Genes: WP_032685632.1 or CCO7_RS04120

107. glycerol-3-phosphate acyltransferase (C18:0) (G3PAT180), EC 2.3.1.15
   Glycerol 3-phosphate + Octadecanoyl-ACP (n-C18:0ACP) -> 1-octadecanoyl-sn-glycerol 3-phosphate + acyl carrier protein  (cytosol)
   Genes: plsY [WP_002778250.1] or (CCO7_RS05845 and CCO7_RS04985)

108. 1-octadecanoyl-sn-glycerol 3-phosphate O-acyltransferase (n-C18:0) (AGPAT180), EC 2.3.1.51
   1-octadecanoyl-sn-glycerol 3-phosphate + Octadecanoyl-ACP (n-C18:0ACP) -> acyl carrier protein + 1,2-dioctadecanoyl-sn-glycerol 3-phosphate  (cytosol)
   Genes: CCO7_RS04120 or WP_032685632.1

109. glycerol-3-phosphate acyltransferase (C18:1) (G3PAT181), EC 2.3.1.15
   Glycerol 3-phosphate + cis-octadec-11-enoyl-[acyl-carrier protein] (n-C18:1) -> 1-octadec-11-enoyl-sn-glycerol 3-phosphate + acyl carrier protein  (cytosol)
   Genes: plsY [WP_002778250.1] or (CCO7_RS05845 and CCO7_RS04985)

110. 1-octadec-7-enoyl-sn-glycerol 3-phosphate O-acyltransferase (n-C18:1) (AGPAT181), EC 2.3.1.51
   1-octadec-11-enoyl-sn-glycerol 3-phosphate + cis-octadec-11-enoyl-[acyl-carrier protein] (n-C18:1) -> acyl carrier protein + 1,2-dioctadec-11-enoyl-sn-glycerol 3-phosphate  (cytosol)
   Genes: WP_032685632.1 or CCO7_RS04120

111. Glycerol-3-Phosphate Dehydrogenase (NAD) (G3PD1), EC 1.1.1.94
   Glycerol 3-phosphate + NAD+ <-> Dihydroxyacetone phosphate + H+ + NADH  (cytosol)
   Genes: CCO7_RS01585 or CCO7_RS01585

112. Acyl-CoA:glycerone-phosphate O-acyltransferase (GPOAT)
   Acyl coenzyme A + Dihydroxyacetone phosphate <-> 1-acylglycerone 3-phosphate(2-) + CoA + H+  (cytosol)
   Genes: WP_002779370.1 or CCO7_RS07565

113. glycerol-3-phosphate dehydrogenase (NADP) (G3PD2), EC 1.1.1.94
   Glycerol 3-phosphate + NADP+ -> Dihydroxyacetone phosphate + H+ + NADPH  (cytosol)
   Genes: CCO7_RS01585 or CCO7_RS01585

114. glycerol-3-phosphate dehydrogenase (ubiquinone-8) (G3PD5), EC 1.1.99.5
   Glycerol 3-phosphate + Ubiquinone-8 -> Dihydroxyacetone phosphate + Ubiquinol-8  (cytosol)
   Genes: FOC43_RS01685 [WP_002777349.1]

115. glycerol 3 phosphate dehydrogenase FAD irreversible (G3PD8i)
   FAD + Glycerol 3-phosphate -> Dihydroxyacetone phosphate + FADH2  (cytosol)
   Genes: FOC43_RS01685 [WP_002777349.1]

116. Phosphatidylcholine:Sterol O-Acyltransferase (HMR_0634), EC 2.3.1.43
   cholesterol + Phosphatidylcholine -> lysophosphatidylcholine + cholesterol ester  (cytosol)
   Genes: WP_002783227.1 or CCO7_RS05970

117. Lysolecithin 2,3-acylmutase (LPCHOL23AM)
   2-Acyl-Sn-Glycero-3-Phosphocholine <-> lysophosphatidylcholine  (cytosol)
   Genes: glmM [WP_002780681.1] or CCO7_RS04975

118. anteisoheptadecanoyl-Diacylglycerol kinase (IAHDGK), EC 2.7.1.107
   1,2-Dianteisoheptadecanoyl-sn-glycerol + ATP -> ADP + H+ + 1,2-dianteisoheptadecanoyl-sn-glycerol 3-phosphate (14-methyl-hexadecanoyl, anteiso-C17)  (cytosol)
   Genes: CCO7_RS00985 or FOC43_RS06245 [WP_002778018.1]

119. anteisopentadecanoyl-Diacylglycerol kinase (IAPDGK), EC 2.7.1.107
   1,2-Dianteisopentadecanoyl-sn-glycerol + ATP -> ADP + H+ + 1,2-dianteisopentadecanoyl-sn-glycerol 3-phosphate (12-methyl-tetradecanoyl, anteiso-C15)  (cytosol)
   Genes: FOC43_RS06245 [WP_002778018.1] or CCO7_RS00985

120. isoheptadecanoyl-Diacylglycerol kinase (IHDGK), EC 2.7.1.107
   1,2-Diisoheptadecanoyl-sn-glycerol + ATP -> ADP + H+ + 1,2-diisoheptadecanoyl-sn-glycerol 3-phosphate (15-methyl-hexadecanoyl, iso-C17)  (cytosol)
   Genes: FOC43_RS06245 [WP_002778018.1] or CCO7_RS00985

121. isohexadecanoyl-Diacylglycerol kinase (IHXDGK), EC 2.7.1.107
   1,2-Diisohexadecanoyl-sn-glycerol + ATP -> ADP + H+ + 1,2-diisohexadecanoyl-sn-glycerol 3-phosphate (14-methyl-pentadecanoyl, iso-C16)  (cytosol)
   Genes: CCO7_RS00985 or FOC43_RS06245 [WP_002778018.1]

122. isopentadecanoyl-Diacylglycerol kinase (IPDGK), EC 2.7.1.107
   1,2-Diisopentadecanoyl-sn-glycerol + ATP -> ADP + H+ + 1,2-diisopentadecanoyl-sn-glycerol 3-phosphate (13-methyl-tetradecanoyl, iso-C15)  (cytosol)
   Genes: FOC43_RS06245 [WP_002778018.1] or CCO7_RS00985

123. isotetradecanoyl-Diacylglycerol kinase (ITDGK), EC 2.7.1.107
   1,2-Diisotetradecanoyl-sn-glycerol + ATP -> ADP + H+ + 1,2-diisotetradecanoyl-sn-glycerol 3-phosphate (12-methyl-tridecanoyl, iso-C14)  (cytosol)
   Genes: FOC43_RS06245 [WP_002778018.1] or CCO7_RS00985

124. CTP:N-methylethanolamine-phosphate cytidylyltransferase (MEAPCT)
   N-methylethanolaminium phosphate(1-) + CTP + H+ <-> CDP-N-methylethanolamine + Diphosphate  (cytosol)
   Genes: CCO7_RS04515